Metabolic pathways - Janthinobacterium rivuli (part 2 of 9)
KEGG pathway jri01100
Organism: Janthinobacterium rivuli (Prokaryotes > Bacteria > Betaproteobacteria > Janthinobacterium)
Derived from the reference map by orthology, which does not show that the pathway is active here.

## Lysine biosynthesis, succinyl-DAP pathway, aspartate => lysine (module M00016, complete in this genome)
(2) 4-Phospho-L-aspartate <=> L-Aspartate 4-semialdehyde. L-Aspartate 4-semialdehyde + Orthophosphate + NADP+ <=> 4-Phospho-L-aspartate + NADPH + H+ (R02291, EC 1.2.1.11). Catalysed by aspartate-semialdehyde dehydrogenase: asd (P9875_22815).
(3) L-Aspartate 4-semialdehyde <=> (2S,4S)-4-Hydroxy-2,3,4,5-tetrahydrodipicolinate. L-Aspartate 4-semialdehyde + Pyruvate <=> (2S,4S)-4-Hydroxy-2,3,4,5-tetrahydrodipicolinate + H2O (R10147, EC 4.3.3.7). Catalysed by 4-hydroxy-tetrahydrodipicolinate synthase: dapA (P9875_23145), dapA (P9875_26435).
(4) (2S,4S)-4-Hydroxy-2,3,4,5-tetrahydrodipicolinate <=> 2,3,4,5-Tetrahydrodipicolinate. 2,3,4,5-Tetrahydrodipicolinate + NAD+ + H2O <=> (2S,4S)-4-Hydroxy-2,3,4,5-tetrahydrodipicolinate + NADH + H+ (R04198, EC 1.17.1.8). Catalysed by 4-hydroxy-tetrahydrodipicolinate reductase: dapB (P9875_27895). Alternatively: 2,3,4,5-Tetrahydrodipicolinate + NADP+ + H2O <=> (2S,4S)-4-Hydroxy-2,3,4,5-tetrahydrodipicolinate + NADPH + H+ (R04199, EC 1.17.1.8). Catalysed by 4-hydroxy-tetrahydrodipicolinate reductase: dapB.
(5) 2,3,4,5-Tetrahydrodipicolinate <=> N-Succinyl-2-L-amino-6-oxoheptanedioate. Succinyl-CoA + 2,3,4,5-Tetrahydrodipicolinate + H2O <=> CoA + N-Succinyl-2-L-amino-6-oxoheptanedioate (R04365, EC 2.3.1.117). Catalysed by 2,3,4,5-tetrahydropyridine-2,6-dicarboxylate N-succinyltransferase: dapD (P9875_20890).
(6) N-Succinyl-2-L-amino-6-oxoheptanedioate <=> N-Succinyl-LL-2,6-diaminoheptanedioate. N-Succinyl-LL-2,6-diaminoheptanedioate + 2-Oxoglutarate <=> N-Succinyl-2-L-amino-6-oxoheptanedioate + L-Glutamate (R04475, EC 2.6.1.17). Catalysed by N-succinyldiaminopimelate aminotransferase: dapC (P9875_20885).
(7) N-Succinyl-LL-2,6-diaminoheptanedioate <=> LL-2,6-Diaminoheptanedioate. N-Succinyl-LL-2,6-diaminoheptanedioate + H2O <=> Succinate + LL-2,6-Diaminoheptanedioate (R02734, EC 3.5.1.18). Catalysed by succinyl-diaminopimelate desuccinylase: dapE (P9875_20915).
(8) LL-2,6-Diaminoheptanedioate <=> meso-2,6-Diaminoheptanedioate (R02735, EC 5.1.1.7). Catalysed by diaminopimelate epimerase: dapF (P9875_02735).
(9) meso-2,6-Diaminoheptanedioate <=> L-Lysine. meso-2,6-Diaminoheptanedioate <=> L-Lysine + CO2 (R00451, EC 4.1.1.20). Catalysed by diaminopimelate decarboxylase: lysA (P9875_11190), P9875_15525.

## Cobalamin biosynthesis, cobyrinate a,c-diamide => cobalamin (module M00122, complete in this genome)
(1) Cob(II)yrinate a,c diamide <=> Adenosyl cobyrinate a,c diamide. 2 ATP + 2 Cob(II)yrinate a,c diamide + [Reduced NADPH---hemoprotein reductase] <=> 2 Triphosphate + 2 Adenosyl cobyrinate a,c diamide + [Oxidized NADPH---hemoprotein reductase] (R12184, EC 2.5.1.17). Catalysed by cob(I)alamin adenosyltransferase: P9875_05300; cob(I)alamin adenosyltransferase: cobO (P9875_05930).
(2) Adenosyl cobyrinate a,c diamide <=> Adenosyl cobyrinate hexaamide. Adenosyl cobyrinate a,c diamide + 4 L-Glutamine + 4 ATP + 4 H2O <=> Adenosyl cobyrinate hexaamide + 4 L-Glutamate + 4 Orthophosphate + 4 ADP (R05225, EC 6.3.5.10). Catalysed by adenosylcobyric acid synthase: P9875_05900.
(3) Adenosyl cobyrinate hexaamide <=> Adenosyl cobinamide. ATP + Adenosyl cobyrinate hexaamide + (R)-1-Aminopropan-2-ol <=> ADP + Orthophosphate + Adenosyl cobinamide (R07302, EC 6.3.1.10). Catalysed by cobalamin biosynthesis protein CobC: cobD (P9875_05915); adenosylcobinamide-phosphate synthase: cbiB (P9875_05920), P9875_07345.
(4) Adenosyl cobinamide <=> Adenosyl cobinamide phosphate. Adenosyl cobinamide + ATP <=> Adenosyl cobinamide phosphate + ADP (R05221, EC 2.7.1.156). Catalysed by adenosylcobinamide kinase / adenosylcobinamide-phosphate guanylyltransferase: cobU (P9875_05925). Alternatively: Adenosyl cobinamide + GTP <=> Adenosyl cobinamide phosphate + GDP (R06558, EC 2.7.1.156). Catalysed by adenosylcobinamide kinase / adenosylcobinamide-phosphate guanylyltransferase: cobU.
  Alternative to steps 3-4: Adenosyl cobyrinate hexaamide <=> Adenosyl cobinamide phosphate. Adenosyl cobyrinate hexaamide + D-1-Aminopropan-2-ol O-phosphate + ATP <=> Adenosyl cobinamide phosphate + ADP + Orthophosphate (R06529, EC 6.3.1.10). Catalysed by cobalamin biosynthesis protein CobC: cobD; adenosylcobinamide-phosphate synthase: cbiB, P9875_07345.
(5) Adenosyl cobinamide phosphate <=> Adenosine-GDP-cobinamide. Adenosyl cobinamide phosphate + GTP <=> Adenosine-GDP-cobinamide + Diphosphate (R05222, EC 2.7.7.62). Catalysed by adenosylcobinamide kinase / adenosylcobinamide-phosphate guanylyltransferase: cobU.
(6) New starting compound: Dimethylbenzimidazole <=> N1-(5-Phospho-alpha-D-ribosyl)-5,6-dimethylbenzimidazole. Nicotinate D-ribonucleotide + Dimethylbenzimidazole <=> Nicotinate + N1-(5-Phospho-alpha-D-ribosyl)-5,6-dimethylbenzimidazole + H+ (R04148, EC 2.4.2.21). Catalysed by nicotinate-nucleotide--dimethylbenzimidazole phosphoribosyltransferase: cobT (P9875_05960).
(7) N1-(5-Phospho-alpha-D-ribosyl)-5,6-dimethylbenzimidazole <=> alpha-Ribazole. N1-(5-Phospho-alpha-D-ribosyl)-5,6-dimethylbenzimidazole + H2O <=> alpha-Ribazole + Orthophosphate (R04594, EC 3.1.3.73). Catalysed by alpha-ribazole phosphatase: P9875_05950.
(8) Adenosine-GDP-cobinamide + alpha-Ribazole <=> Cobamide coenzyme. Cobamide coenzyme + GMP <=> Adenosine-GDP-cobinamide + alpha-Ribazole (R05223, EC 2.7.8.26). Catalysed by adenosylcobinamide-GDP ribazoletransferase: P9875_05955.

## Riboflavin biosynthesis, plants and bacteria, GTP => riboflavin/FMN/FAD (module M00125, complete in this genome)
(1) GTP <=> 2,5-Diamino-6-(5-phospho-D-ribosylamino)pyrimidin-4(3H)-one. GTP + 4 H2O <=> Formate + 2,5-Diamino-6-(5-phospho-D-ribosylamino)pyrimidin-4(3H)-one + 2 Orthophosphate (R00425, EC 3.5.4.25). Catalysed by GTP cyclohydrolase II: ribA (P9875_21260); 3,4-dihydroxy 2-butanone 4-phosphate synthase / GTP cyclohydrolase II: ribBA (P9875_09470).
(2) 2,5-Diamino-6-(5-phospho-D-ribosylamino)pyrimidin-4(3H)-one <=> 5-Amino-6-(5'-phosphoribosylamino)uracil. 2,5-Diamino-6-(5-phospho-D-ribosylamino)pyrimidin-4(3H)-one + H2O <=> 5-Amino-6-(5'-phosphoribosylamino)uracil + Ammonia (R03459, EC 3.5.4.26). Catalysed by diaminohydroxyphosphoribosylaminopyrimidine deaminase / 5-amino-6-(5-phosphoribosylamino)uracil reductase: ribD (P9875_09450).
(3) 5-Amino-6-(5'-phosphoribosylamino)uracil <=> 5-Amino-6-(5'-phospho-D-ribitylamino)uracil. 5-Amino-6-(5'-phospho-D-ribitylamino)uracil + NADP+ <=> 5-Amino-6-(5'-phosphoribosylamino)uracil + NADPH + H+ (R03458, EC 1.1.1.193). Catalysed by diaminohydroxyphosphoribosylaminopyrimidine deaminase / 5-amino-6-(5-phosphoribosylamino)uracil reductase: ribD.
(4) 5-Amino-6-(5'-phospho-D-ribitylamino)uracil <=> 5-Amino-6-(1-D-ribitylamino)uracil. 5-Amino-6-(5'-phospho-D-ribitylamino)uracil + H2O <=> 5-Amino-6-(1-D-ribitylamino)uracil + Orthophosphate (R07280, EC 3.1.3.104). Catalysed by FMN hydrolase / 5-amino-6-(5-phospho-D-ribitylamino)uracil phosphatase: P9875_27915.
(5) New starting compound: D-Ribulose 5-phosphate <=> L-3,4-Dihydroxybutan-2-one 4-phosphate. D-Ribulose 5-phosphate <=> L-3,4-Dihydroxybutan-2-one 4-phosphate + Formate (R07281, EC 4.1.99.12). Catalysed by 3,4-dihydroxy 2-butanone 4-phosphate synthase: ribB (P9875_20660); 3,4-dihydroxy 2-butanone 4-phosphate synthase / GTP cyclohydrolase II: ribBA.
(6) 5-Amino-6-(1-D-ribitylamino)uracil + L-3,4-Dihydroxybutan-2-one 4-phosphate <=> 6,7-Dimethyl-8-(D-ribityl)lumazine. 5-Amino-6-(1-D-ribitylamino)uracil + L-3,4-Dihydroxybutan-2-one 4-phosphate <=> 6,7-Dimethyl-8-(D-ribityl)lumazine + 2 H2O + Orthophosphate (R04457, EC 2.5.1.78). Catalysed by 6,7-dimethyl-8-ribityllumazine synthase: ribH (P9875_09475).
(7) 6,7-Dimethyl-8-(D-ribityl)lumazine <=> Riboflavin. 2 6,7-Dimethyl-8-(D-ribityl)lumazine <=> Riboflavin + 5-Amino-6-(1-D-ribitylamino)uracil (R00066, EC 2.5.1.9). Catalysed by riboflavin synthase: P9875_09455.
(8) Riboflavin <=> FMN. ATP + Riboflavin <=> ADP + FMN (R00549, EC 2.7.1.26). Catalysed by riboflavin kinase / FMN adenylyltransferase: P9875_24155.
(9) FMN <=> FAD. ATP + FMN <=> Diphosphate + FAD (R00161, EC 2.7.7.2). Catalysed by riboflavin kinase / FMN adenylyltransferase: P9875_24155.

## Gluconeogenesis, oxaloacetate => fructose-6P (module M00003, complete in this genome)
(1) Oxaloacetate <=> Phosphoenolpyruvate. GTP + Oxaloacetate <=> GDP + Phosphoenolpyruvate + CO2 (R00431, EC 4.1.1.32). Catalysed by phosphoenolpyruvate carboxykinase (GTP): P9875_00275. Alternatively: ITP + Oxaloacetate <=> IDP + Phosphoenolpyruvate + CO2 (R00726, EC 4.1.1.32). Catalysed by phosphoenolpyruvate carboxykinase (GTP): P9875_00275.
(2) Phosphoenolpyruvate <=> 2-Phospho-D-glycerate. Reaction R00658 (eno), as in step 9 of module M00001.
(3) 2-Phospho-D-glycerate <=> 3-Phospho-D-glycerate. Reaction R01518 (gpmA, P9875_05035), as in step 8 of module M00001.
(4) 3-Phospho-D-glycerate <=> 3-Phospho-D-glyceroyl phosphate. Reaction R01512 (P9875_27280), as in step 7 of module M00001.
(5) 3-Phospho-D-glyceroyl phosphate <=> D-Glyceraldehyde 3-phosphate. Reaction R01061 (gap), as in step 6 of module M00001.
(6) D-Glyceraldehyde 3-phosphate <=> Glycerone phosphate. Reaction R01015 (tpiA), as in step 5 of module M00001.
(7) Glycerone phosphate + D-Glyceraldehyde 3-phosphate <=> D-Fructose 1,6-bisphosphate. Reaction R01068 (fba), as in step 4 of module M00001.
(8) D-Fructose 1,6-bisphosphate <=> D-Fructose 6-phosphate. D-Fructose 1,6-bisphosphate + H2O <=> D-Fructose 6-phosphate + Orthophosphate (R00762, EC 3.1.3.11). Catalysed by fructose-1,6-bisphosphatase I: P9875_25045.

## Ubiquinone biosynthesis, prokaryotes, chorismate (+ polyprenyl-PP) => ubiquinol (module M00117, complete in this genome)
(1) Chorismate <=> 4-Hydroxybenzoate. 4-Hydroxybenzoate + Pyruvate <=> Chorismate (R01302, EC 4.1.3.40). Catalysed by chorismate lyase: P9875_26150.
(2) 4-Hydroxybenzoate + all-trans-Polyprenyl diphosphate <=> 4-Hydroxy-3-polyprenylbenzoate. all-trans-Polyprenyl diphosphate + 4-Hydroxybenzoate <=> 4-Hydroxy-3-polyprenylbenzoate + Diphosphate (R05000, EC 2.5.1.39). Catalysed by 4-hydroxybenzoate polyprenyltransferase: ubiA (P9875_05380).
(3) 4-Hydroxy-3-polyprenylbenzoate <=> 2-Polyprenylphenol. 2-Polyprenylphenol + CO2 <=> 4-Hydroxy-3-polyprenylbenzoate (R04985, EC 4.1.1.98). Catalysed by 4-hydroxy-3-polyprenylbenzoate decarboxylase: ubiD (P9875_09490); flavin prenyltransferase: P9875_00755.
(4) 2-Polyprenylphenol <=> 2-Polyprenyl-6-hydroxyphenol. 2-Polyprenylphenol + NADPH + H+ + Oxygen <=> 2-Polyprenyl-6-hydroxyphenol + NADP+ + H2O (R08768, EC 1.14.13.240). Catalysed by 2-polyprenylphenol 6-hydroxylase: P9875_04465.
(5) 2-Polyprenyl-6-hydroxyphenol <=> 2-Polyprenyl-6-methoxyphenol. 2-Polyprenyl-6-hydroxyphenol + S-Adenosyl-L-methionine <=> 2-Polyprenyl-6-methoxyphenol + S-Adenosyl-L-homocysteine (R08769, EC 2.1.1.222). Catalysed by 2-polyprenyl-6-hydroxyphenyl methylase / 3-demethylubiquinone-9 3-methyltransferase: ubiG (P9875_08070).
(6) 2-Polyprenyl-6-methoxyphenol <=> 2-Methoxy-6-all-trans-polyprenyl-1,4-benzoquinol. 2-Polyprenyl-6-methoxyphenol + Oxygen <=> 2-Methoxy-6-all-trans-polyprenyl-1,4-benzoquinol + H2O (R12658, EC 1.14.13.-). Catalysed by 2-octaprenyl-6-methoxyphenol hydroxylase: P9875_28040.
(7) 2-Methoxy-6-all-trans-polyprenyl-1,4-benzoquinol <=> 5-Methoxy-2-methyl-3-(all-trans-polyprenyl)benzene-1,4-diol. S-Adenosyl-L-methionine + 2-Methoxy-6-all-trans-polyprenyl-1,4-benzoquinol <=> S-Adenosyl-L-homocysteine + 5-Methoxy-2-methyl-3-(all-trans-polyprenyl)benzene-1,4-diol (R09737, EC 2.1.1.201). Catalysed by demethylmenaquinone methyltransferase / 2-methoxy-6-polyprenyl-1,4-benzoquinol methylase: ubiE (P9875_03730).
(8) 5-Methoxy-2-methyl-3-(all-trans-polyprenyl)benzene-1,4-diol <=> 3-Demethylubiquinol. 5-Methoxy-2-methyl-3-(all-trans-polyprenyl)benzene-1,4-diol + Reduced acceptor + Oxygen <=> 3-Demethylubiquinol + Acceptor + H2O (R12067, EC 1.14.99.60). Catalysed by 3-demethoxyubiquinol 3-hydroxylase: coq7 (P9875_04975).
(9) 3-Demethylubiquinol <=> Ubiquinol. S-Adenosyl-L-methionine + 3-Demethylubiquinol <=> S-Adenosyl-L-homocysteine + Ubiquinol (R12657, EC 2.1.1.64). Catalysed by 2-polyprenyl-6-hydroxyphenyl methylase / 3-demethylubiquinone-9 3-methyltransferase: ubiG.

## Methylcitrate cycle (module M00982, complete in this genome)
(1) Oxaloacetate + Propanoyl-CoA <=> 2-Methylcitrate. 2-Methylcitrate + CoA <=> Propanoyl-CoA + Oxaloacetate + H2O (R00931, EC 2.3.3.5). Catalysed by 2-methylcitrate synthase: prpC.
(2) 2-Methylcitrate <=> 2-Methyl-trans-aconitate. 2-Methylcitrate <=> 2-Methyl-trans-aconitate + H2O (R11263, EC 4.2.1.117). Catalysed by 2-methylcitrate dehydratase (2-methyl-trans-aconitate forming): acnD (P9875_19170).
(3) 2-Methyl-trans-aconitate <=> (Z)-But-2-ene-1,2,3-tricarboxylate (R11264, EC 5.3.3.-). Catalysed by 2-methylaconitate isomerase: prpF (P9875_19165).
(4) (Z)-But-2-ene-1,2,3-tricarboxylate <=> (2S,3R)-3-Hydroxybutane-1,2,3-tricarboxylate. (2S,3R)-3-Hydroxybutane-1,2,3-tricarboxylate <=> (Z)-But-2-ene-1,2,3-tricarboxylate + H2O (R04425, EC 4.2.1.99). Catalysed by aconitate hydratase A / 2-methylisocitrate dehydratase: acnA.
(5) (2S,3R)-3-Hydroxybutane-1,2,3-tricarboxylate <=> Succinate. (2S,3R)-3-Hydroxybutane-1,2,3-tricarboxylate <=> Pyruvate + Succinate (R00409, EC 4.1.3.30). Catalysed by isocitrate/methylisocitrate lyase: P9875_06900; methylisocitrate lyase: prpB (P9875_19180).
(6) Succinate <=> Fumarate. Reaction R02164 (sdhA, P9875_22125, sdhC, sdhD), as in step 8 of module M00009.
(7) Fumarate <=> (S)-Malate. Reaction R01082 (P9875_06840, fumC), as in step 9 of module M00009.
(8) (S)-Malate <=> Oxaloacetate. Reaction R00342 (P9875_22150), as in step 10 of module M00009. Alternatively: Reaction R00361 (mqo), as in step 10 of module M00009.

## Deoxyribonucleotide biosynthesis, ADP/GDP/CDP/UDP => dATP/dGTP/dCTP/dUTP (module M00053, complete in this genome)
(1) ADP <=> dADP. dADP + Thioredoxin disulfide + H2O <=> Thioredoxin + ADP (R02017, EC 1.17.4.1). Catalysed by ribonucleoside-diphosphate reductase alpha chain: P9875_26225; ribonucleoside-diphosphate reductase beta chain: P9875_26220.
(2) dADP <=> dATP. ATP + dADP <=> ADP + dATP (R01137, EC 2.7.4.6). Catalysed by nucleoside-diphosphate kinase: ndk (P9875_21995).
(3) New starting compound: GDP <=> dGDP. dGDP + Thioredoxin disulfide + H2O <=> GDP + Thioredoxin (R02019, EC 1.17.4.1). Catalysed by ribonucleoside-diphosphate reductase alpha chain: P9875_26225; ribonucleoside-diphosphate reductase beta chain: P9875_26220.
(4) dGDP <=> dGTP. ATP + dGDP <=> ADP + dGTP (R01857, EC 2.7.4.6). Catalysed by nucleoside-diphosphate kinase: ndk.
(5) New starting compound: CDP <=> dCDP. dCDP + Thioredoxin disulfide + H2O <=> Thioredoxin + CDP (R02024, EC 1.17.4.1). Catalysed by ribonucleoside-diphosphate reductase alpha chain: P9875_26225; ribonucleoside-diphosphate reductase beta chain: P9875_26220.
(6) dCDP <=> dCTP. ATP + dCDP <=> ADP + dCTP (R02326, EC 2.7.4.6). Catalysed by nucleoside-diphosphate kinase: ndk.
(7) New starting compound: UDP <=> dUDP. dUDP + Thioredoxin disulfide + H2O <=> Thioredoxin + UDP (R02018, EC 1.17.4.1). Catalysed by ribonucleoside-diphosphate reductase alpha chain: P9875_26225; ribonucleoside-diphosphate reductase beta chain: P9875_26220.
(8) dUDP <=> dUTP. ATP + dUDP <=> ADP + dUTP (R02331, EC 2.7.4.6). Catalysed by nucleoside-diphosphate kinase: ndk.

## Ubiquinone biosynthesis, O2-independent, prokaryotes, chorismate (+ polyprenyl-PP) => ubiquinol (module M00989, complete in this genome)
(1) Chorismate <=> 4-Hydroxybenzoate. Reaction R01302 (P9875_26150), as in step 1 of module M00117.
(2) 4-Hydroxybenzoate + all-trans-Polyprenyl diphosphate <=> 4-Hydroxy-3-polyprenylbenzoate. Reaction R05000 (ubiA), as in step 2 of module M00117.
(3) 4-Hydroxy-3-polyprenylbenzoate <=> 2-Polyprenylphenol. Reaction R04985 (ubiD, P9875_00755), as in step 3 of module M00117.
(4) 2-Polyprenylphenol <=> 2-Polyprenyl-6-hydroxyphenol. 2-Polyprenylphenol + Prephenate + Acceptor <=> 2-Polyprenyl-6-hydroxyphenol + Phenylpyruvate + CO2 + Reduced acceptor (R13439, EC 1.97.1.15). Catalysed by 2-(all-trans-polyprenyl)phenol 6-hydroxylase (prephenate) UbiU: P9875_12045; 2-(all-trans-polyprenyl)phenol 6-hydroxylase (prephenate) UbiV: P9875_12050.
(5) 2-Polyprenyl-6-hydroxyphenol <=> 2-Polyprenyl-6-methoxyphenol. Reaction R08769 (ubiG), as in step 5 of module M00117.
(6) 2-Polyprenyl-6-methoxyphenol <=> 2-Methoxy-6-all-trans-polyprenyl-1,4-benzoquinol. 2-Polyprenyl-6-methoxyphenol + Prephenate + Acceptor <=> 2-Methoxy-6-all-trans-polyprenyl-1,4-benzoquinol + Phenylpyruvate + CO2 + Reduced acceptor (R13440, EC 1.97.1.15). Catalysed by 2-(all-trans-polyprenyl)phenol 6-hydroxylase (prephenate) UbiU: P9875_12045; 2-(all-trans-polyprenyl)phenol 6-hydroxylase (prephenate) UbiV: P9875_12050.
(7) 2-Methoxy-6-all-trans-polyprenyl-1,4-benzoquinol <=> 5-Methoxy-2-methyl-3-(all-trans-polyprenyl)benzene-1,4-diol. Reaction R09737 (ubiE), as in step 7 of module M00117.
(8) 5-Methoxy-2-methyl-3-(all-trans-polyprenyl)benzene-1,4-diol <=> 3-Demethylubiquinol. 5-Methoxy-2-methyl-3-(all-trans-polyprenyl)benzene-1,4-diol + Prephenate + Acceptor <=> 3-Demethylubiquinol + Phenylpyruvate + CO2 + Reduced acceptor (R13441, EC 1.97.1.15). Catalysed by 2-(all-trans-polyprenyl)phenol 6-hydroxylase (prephenate) UbiU: P9875_12045; 2-(all-trans-polyprenyl)phenol 6-hydroxylase (prephenate) UbiV: P9875_12050.
(9) 3-Demethylubiquinol <=> Ubiquinol. Reaction R12657 (ubiG), as in step 9 of module M00117.

## PreQ1 biosynthesis, GTP => 7-Aminomethyl-7-deazaguanine (module M00988, complete in this genome)
(1) GTP <=> Formamidopyrimidine nucleoside triphosphate. Reaction R00428 (folE, folE2), as in step 1 of module M00126.
(2) Formamidopyrimidine nucleoside triphosphate <=> 2,5-Diaminopyrimidine nucleoside triphosphate. Reaction R05046 (folE, folE2), as in step 2 of module M00126.
(3) 2,5-Diaminopyrimidine nucleoside triphosphate <=> 2,5-Diamino-6-(5'-triphosphoryl-3',4'-trihydroxy-2'-oxopentyl)-amino-4-oxopyrimidine. Reaction R05048 (folE, folE2), as in step 3 of module M00126.
(4) 2,5-Diamino-6-(5'-triphosphoryl-3',4'-trihydroxy-2'-oxopentyl)-amino-4-oxopyrimidine <=> 7,8-Dihydroneopterin 3'-triphosphate. Reaction R04639 (folE, folE2), as in step 4 of module M00126.
(5) 7,8-Dihydroneopterin 3'-triphosphate <=> 6-Carboxy-5,6,7,8-tetrahydropterin. 7,8-Dihydroneopterin 3'-triphosphate + H2O <=> 6-Carboxy-5,6,7,8-tetrahydropterin + Acetaldehyde + Triphosphate (R09959, EC 4.1.2.50). Catalysed by 6-pyruvoyltetrahydropterin/6-carboxytetrahydropterin synthase: queD (P9875_16855).
(6) 6-Carboxy-5,6,7,8-tetrahydropterin <=> 7-Carboxy-7-carbaguanine. 6-Carboxy-5,6,7,8-tetrahydropterin <=> 7-Carboxy-7-carbaguanine + Ammonia (R10002, EC 4.3.99.3). Catalysed by 7-carboxy-7-deazaguanine synthase: queE (P9875_16860).
(7) 7-Carboxy-7-carbaguanine <=> 7-Cyano-7-carbaguanine. 2 ATP + Ammonia + 7-Carboxy-7-carbaguanine <=> 2 AMP + 2 Diphosphate + 7-Cyano-7-carbaguanine (R09978, EC 6.3.4.20). Catalysed by 7-cyano-7-deazaguanine synthase: queC (P9875_04090).
(8) 7-Cyano-7-carbaguanine <=> 7-Aminomethyl-7-carbaguanine. 7-Aminomethyl-7-carbaguanine + 2 NADP+ <=> 7-Cyano-7-carbaguanine + 2 NADPH + 2 H+ (R07605, EC 1.7.1.13). Catalysed by 7-cyano-7-deazaguanine reductase: queF (P9875_03690).

## Shikimate pathway, phosphoenolpyruvate + erythrose-4P => chorismate (module M00022, complete in this genome)
(1) Phosphoenolpyruvate + D-Erythrose 4-phosphate <=> 2-Dehydro-3-deoxy-D-arabino-heptonate 7-phosphate. Phosphoenolpyruvate + D-Erythrose 4-phosphate + H2O <=> 2-Dehydro-3-deoxy-D-arabino-heptonate 7-phosphate + Orthophosphate (R01826, EC 2.5.1.54). Catalysed by 3-deoxy-7-phosphoheptulonate synthase: aroG (P9875_06675), P9875_25480.
(2) 2-Dehydro-3-deoxy-D-arabino-heptonate 7-phosphate <=> 3-Dehydroquinate. 2-Dehydro-3-deoxy-D-arabino-heptonate 7-phosphate <=> 3-Dehydroquinate + Orthophosphate (R03083, EC 4.2.3.4). Catalysed by shikimate kinase / 3-dehydroquinate synthase: aroKB (P9875_03455).
(3) 3-Dehydroquinate <=> 3-Dehydroshikimate. 3-Dehydroquinate <=> 3-Dehydroshikimate + H2O (R03084, EC 4.2.1.10). Catalysed by 3-dehydroquinate dehydratase II: aroQ (P9875_26175).
(4) 3-Dehydroshikimate <=> Shikimate. Shikimate + NADP+ <=> 3-Dehydroshikimate + NADPH + H+ (R02413, EC 1.1.1.25). Catalysed by shikimate dehydrogenase: aroE (P9875_26135).
(5) Shikimate <=> Shikimate 3-phosphate. ATP + Shikimate <=> ADP + Shikimate 3-phosphate (R02412, EC 2.7.1.71). Catalysed by shikimate kinase / 3-dehydroquinate synthase: aroKB.
(6) Shikimate 3-phosphate <=> 5-O-(1-Carboxyvinyl)-3-phosphoshikimate. Phosphoenolpyruvate + Shikimate 3-phosphate <=> Orthophosphate + 5-O-(1-Carboxyvinyl)-3-phosphoshikimate (R03460, EC 2.5.1.19). Catalysed by 3-phosphoshikimate 1-carboxyvinyltransferase: aroA (P9875_08120).
(7) 5-O-(1-Carboxyvinyl)-3-phosphoshikimate <=> Chorismate. 5-O-(1-Carboxyvinyl)-3-phosphoshikimate <=> Chorismate + Orthophosphate (R01714, EC 4.2.3.5). Catalysed by chorismate synthase: aroC (P9875_17890).

## UDP-MurNAc biosynthesis, Fru-6P => UDP-MurNAc (module M00995, complete in this genome)
(1) D-Fructose 6-phosphate <=> D-Glucosamine 6-phosphate. L-Glutamine + D-Fructose 6-phosphate <=> L-Glutamate + D-Glucosamine 6-phosphate (R00768, EC 2.6.1.16). Catalysed by glutamine---fructose-6-phosphate transaminase (isomerizing): glmS (P9875_01470), P9875_07425.
(2) D-Glucosamine 6-phosphate <=> alpha-D-Glucosamine 1-phosphate. alpha-D-Glucosamine 1-phosphate <=> D-Glucosamine 6-phosphate (R02060, EC 5.4.2.10). Catalysed by phosphoglucosamine mutase: glmM (P9875_12840).
(3) alpha-D-Glucosamine 1-phosphate <=> N-Acetyl-alpha-D-glucosamine 1-phosphate. Acetyl-CoA + alpha-D-Glucosamine 1-phosphate <=> CoA + N-Acetyl-alpha-D-glucosamine 1-phosphate (R05332, EC 2.3.1.157). Catalysed by bifunctional UDP-N-acetylglucosamine pyrophosphorylase / glucosamine-1-phosphate N-acetyltransferase: glmU (P9875_01480).
(4) N-Acetyl-alpha-D-glucosamine 1-phosphate <=> UDP-N-acetyl-alpha-D-glucosamine. UTP + N-Acetyl-alpha-D-glucosamine 1-phosphate <=> Diphosphate + UDP-N-acetyl-alpha-D-glucosamine (R00416, EC 2.7.7.23). Catalysed by bifunctional UDP-N-acetylglucosamine pyrophosphorylase / glucosamine-1-phosphate N-acetyltransferase: glmU.
(5) UDP-N-acetyl-alpha-D-glucosamine <=> UDP-N-acetyl-3-(1-carboxyvinyl)-D-glucosamine. Phosphoenolpyruvate + UDP-N-acetyl-alpha-D-glucosamine <=> UDP-N-acetyl-3-(1-carboxyvinyl)-D-glucosamine + Orthophosphate (R00660, EC 2.5.1.7). Catalysed by UDP-N-acetylglucosamine 1-carboxyvinyltransferase: murA (P9875_00600).
(6) UDP-N-acetyl-3-(1-carboxyvinyl)-D-glucosamine <=> UDP-N-acetylmuramate. UDP-N-acetylmuramate + NAD+ <=> UDP-N-acetyl-3-(1-carboxyvinyl)-D-glucosamine + NADH + H+ (R03191, EC 1.3.1.98). Catalysed by UDP-N-acetylmuramate dehydrogenase: murB (P9875_09025). Alternatively: UDP-N-acetylmuramate + NADP+ <=> UDP-N-acetyl-3-(1-carboxyvinyl)-D-glucosamine + NADPH + H+ (R03192, EC 1.3.1.98). Catalysed by UDP-N-acetylmuramate dehydrogenase: murB.

## Tryptophan biosynthesis, chorismate => tryptophan (module M00023, complete in this genome)
(1) Chorismate <=> Anthranilate. Chorismate + Ammonia <=> Anthranilate + Pyruvate + H2O (R00985, EC 4.1.3.27). Catalysed by anthranilate synthase component I: trpE (P9875_04520); anthranilate synthase component II: P9875_04515. Alternatively: Chorismate + L-Glutamine <=> Anthranilate + Pyruvate + L-Glutamate (R00986, EC 4.1.3.27). Catalysed by anthranilate synthase component I: trpE; anthranilate synthase component II: P9875_04515.
(2) Anthranilate <=> N-(5-Phospho-D-ribosyl)anthranilate. N-(5-Phospho-D-ribosyl)anthranilate + Diphosphate <=> Anthranilate + 5-Phospho-alpha-D-ribose 1-diphosphate (R01073, EC 2.4.2.18). Catalysed by anthranilate phosphoribosyltransferase: trpD (P9875_04510).
(3) N-(5-Phospho-D-ribosyl)anthranilate <=> 1-(2-Carboxyphenylamino)-1-deoxy-D-ribulose 5-phosphate (R03509, EC 5.3.1.24). Catalysed by phosphoribosylanthranilate isomerase: P9875_12005, P9875_22800.
(4) 1-(2-Carboxyphenylamino)-1-deoxy-D-ribulose 5-phosphate <=> Indoleglycerol phosphate. 1-(2-Carboxyphenylamino)-1-deoxy-D-ribulose 5-phosphate <=> Indoleglycerol phosphate + CO2 + H2O (R03508, EC 4.1.1.48). Catalysed by indole-3-glycerol phosphate synthase: trpC (P9875_04505).
(5) Indoleglycerol phosphate <=> L-Tryptophan. L-Serine + Indoleglycerol phosphate <=> L-Tryptophan + D-Glyceraldehyde 3-phosphate + H2O (R02722, EC 4.2.1.20). Catalysed by tryptophan synthase alpha chain: trpA (P9875_22790); tryptophan synthase beta chain: trpB (P9875_22795).

## Pyrimidine degradation, uracil => beta-alanine, thymine => 3-aminoisobutanoate (module M00046, complete in this genome)
(1) Uracil <=> 5,6-Dihydrouracil. 5,6-Dihydrouracil + NAD+ <=> Uracil + NADH + H+ (R00977, EC 1.3.1.1). Catalysed by dihydropyrimidine dehydrogenase (NAD+) subunit PreT: P9875_06245; dihydropyrimidine dehydrogenase (NAD+) subunit PreA: preA (P9875_06250).
(2) 5,6-Dihydrouracil <=> 3-Ureidopropionate. 5,6-Dihydrouracil + H2O <=> 3-Ureidopropionate (R02269, EC 3.5.2.2). Catalysed by dihydropyrimidinase: hydA (P9875_06260).
(3) 3-Ureidopropionate <=> beta-Alanine. 3-Ureidopropionate + H2O <=> beta-Alanine + CO2 + Ammonia (R00905, EC 3.5.1.6). Catalysed by beta-ureidopropionase / N-carbamoyl-L-amino-acid hydrolase: P9875_06265, P9875_06270.
(4) New starting compound: Thymine <=> (R)-5,6-Dihydrothymine. (R)-5,6-Dihydrothymine + NAD+ <=> Thymine + NADH + H+ (R11026, EC 1.3.1.1). Catalysed by dihydropyrimidine dehydrogenase (NAD+) subunit PreT: P9875_06245; dihydropyrimidine dehydrogenase (NAD+) subunit PreA: preA.
(5) (R)-5,6-Dihydrothymine <=> (R)-3-Ureidoisobutyrate. (R)-5,6-Dihydrothymine + H2O <=> (R)-3-Ureidoisobutyrate (R03055, EC 3.5.2.2). Catalysed by dihydropyrimidinase: hydA.
(6) (R)-3-Ureidoisobutyrate <=> (R)-3-Amino-2-methylpropanoate. (R)-3-Ureidoisobutyrate + H2O <=> (R)-3-Amino-2-methylpropanoate + CO2 + Ammonia (R04666, EC 3.5.1.6). Catalysed by beta-ureidopropionase / N-carbamoyl-L-amino-acid hydrolase: P9875_06265, P9875_06270.

## Glyoxylate cycle (module M00012, complete in this genome)
(1) Acetyl-CoA + Oxaloacetate <=> Citrate. Reaction R00351 (P9875_15940, gltA, prpC), as in step 1 of module M00009.
(2) Citrate <=> cis-Aconitate. Reaction R01325 (acnA), as in step 2 of module M00009.
(3) cis-Aconitate <=> Isocitrate. Reaction R01900 (acnA), as in step 2 of module M00009.
(4) Isocitrate <=> Glyoxylate. Isocitrate <=> Succinate + Glyoxylate (R00479, EC 4.1.3.1). Catalysed by isocitrate/methylisocitrate lyase: P9875_06900.
(5) Acetyl-CoA + Glyoxylate <=> (S)-Malate. (S)-Malate + CoA <=> Acetyl-CoA + H2O + Glyoxylate (R00472, EC 2.3.3.9). Catalysed by malate synthase: aceB (P9875_17850).
(6) (S)-Malate <=> Oxaloacetate. Reaction R00342 (P9875_22150), as in step 10 of module M00009.

## Threonine biosynthesis, aspartate => homoserine => threonine (module M00018, complete in this genome)
(1) L-Aspartate <=> 4-Phospho-L-aspartate. Reaction R00480 (P9875_11725), as in step 1 of module M00016.
(2) 4-Phospho-L-aspartate <=> L-Aspartate 4-semialdehyde. Reaction R02291 (asd), as in step 2 of module M00016.
(3) L-Aspartate 4-semialdehyde <=> L-Homoserine. L-Homoserine + NAD+ <=> L-Aspartate 4-semialdehyde + NADH + H+ (R01773, EC 1.1.1.3). Catalysed by homoserine dehydrogenase: P9875_22570. Alternatively: L-Homoserine + NADP+ <=> L-Aspartate 4-semialdehyde + NADPH + H+ (R01775, EC 1.1.1.3). Catalysed by homoserine dehydrogenase: P9875_22570.
(4) L-Homoserine <=> O-Phospho-L-homoserine. ATP + L-Homoserine <=> ADP + O-Phospho-L-homoserine (R01771, EC 2.7.1.39). Catalysed by homoserine kinase type II: P9875_05190.
(5) O-Phospho-L-homoserine <=> L-Threonine. O-Phospho-L-homoserine + H2O <=> L-Threonine + Orthophosphate (R01466, EC 4.2.3.1). Catalysed by threonine synthase: thrC (P9875_14985).

## Pyrimidine deoxyribonucleotide biosynthesis, UDP => dTTP (module M00938, complete in this genome)
(1) UDP <=> dUDP. Reaction R02018 (P9875_26225, P9875_26220), as in step 7 of module M00053.
(2) dUDP <=> dUTP. Reaction R02331 (ndk), as in step 8 of module M00053.
(3) dUTP <=> dUMP. dUTP + H2O <=> dUMP + Diphosphate (R02100, EC 3.6.1.23). Catalysed by dUTP diphosphatase: dut (P9875_24175).
(4) dUMP <=> dTMP. dUMP + 5,10-Methylenetetrahydrofolate <=> Dihydrofolate + dTMP (R02101, EC 2.1.1.45). Catalysed by thymidylate synthase: P9875_17995.
(5) dTMP <=> dTDP. ATP + dTMP <=> ADP + dTDP (R02094, EC 2.7.4.9). Catalysed by dTMP kinase: tmk (P9875_16525).
(6) dTDP <=> dTTP. ATP + dTDP <=> ADP + dTTP (R02093, EC 2.7.4.6). Catalysed by nucleoside-diphosphate kinase: ndk.

## Adenine ribonucleotide degradation, AMP => Urate (module M00958, complete in this genome)
(1) AMP <=> IMP. Reaction R00181. No gene is listed for this step.
(2) IMP <=> Inosine. IMP + H2O <=> Inosine + Orthophosphate (R01126, EC 3.1.3.5). Catalysed by 5'-nucleotidase: P9875_06110, P9875_18460; 5'/3'-nucleotidase: surE (P9875_22045).
(3) From the substrate of step 1: AMP <=> Adenosine. AMP + H2O <=> Adenosine + Orthophosphate (R00183, EC 3.1.3.5). Catalysed by 5'-nucleotidase: P9875_06110, P9875_18460; 5'/3'-nucleotidase: surE.
(4) Adenosine <=> Inosine. Adenosine + H2O <=> Inosine + Ammonia (R01560, EC 3.5.4.4). Catalysed by adenosine deaminase: P9875_06100; purine-nucleoside/S-methyl-5'-thioadenosine phosphorylase / adenosine deaminase: pgeF (P9875_18530).
(5) Inosine <=> Hypoxanthine. Inosine + Orthophosphate <=> Hypoxanthine + alpha-D-Ribose 1-phosphate (R01863, EC 2.4.2.1). Catalysed by purine-nucleoside phosphorylase: xapA (P9875_06170); purine-nucleoside/S-methyl-5'-thioadenosine phosphorylase / adenosine deaminase: pgeF; purine/pyrimidine-nucleoside phosphorylase: P9875_09030.
(6) Hypoxanthine <=> Xanthine. Hypoxanthine + NAD+ + H2O <=> Xanthine + NADH + H+ (R01768, EC 1.17.1.4). Catalysed by xanthine dehydrogenase YagR molybdenum-binding subunit: P9875_14405; xanthine dehydrogenase YagS FAD-binding subunit: P9875_14400; xanthine dehydrogenase small subunit: xdhA (P9875_06080); xanthine dehydrogenase large subunit: xdhB (P9875_06085); xanthine dehydrogenase YagT iron-sulfur-binding subunit: paoA (P9875_14395).
(7) Xanthine <=> Urate. Xanthine + NAD+ + H2O <=> Urate + NADH + H+ (R02103, EC 1.17.1.4). Catalysed by xanthine dehydrogenase YagR molybdenum-binding subunit: P9875_14405; xanthine dehydrogenase YagS FAD-binding subunit: P9875_14400; xanthine dehydrogenase small subunit: xdhA; xanthine dehydrogenase large subunit: xdhB; xanthine dehydrogenase YagT iron-sulfur-binding subunit: paoA.

## Guanine ribonucleotide biosynthesis, IMP => GDP,GTP (module M00050, complete in this genome)
(1) IMP <=> Xanthosine 5'-phosphate. IMP + NAD+ + H2O <=> Xanthosine 5'-phosphate + NADH + H+ (R01130, EC 1.1.1.205). Catalysed by IMP dehydrogenase: guaB (P9875_14035).
(2) Xanthosine 5'-phosphate <=> GMP. ATP + Xanthosine 5'-phosphate + Ammonia <=> AMP + Diphosphate + GMP (R01230, EC 6.3.5.2). Catalysed by GMP synthase (glutamine-hydrolysing): P9875_04425, guaA (P9875_14040). Alternatively: ATP + Xanthosine 5'-phosphate + L-Glutamine + H2O <=> AMP + Diphosphate + GMP + L-Glutamate (R01231, EC 6.3.5.2). Catalysed by GMP synthase (glutamine-hydrolysing): P9875_04425, guaA.
(3) GMP <=> GDP. ATP + GMP <=> ADP + GDP (R00332, EC 2.7.4.8). Catalysed by guanylate kinase: gmk (P9875_23720).
(4) GDP <=> GTP. ATP + GDP <=> ADP + GTP (R00330, EC 2.7.4.6). Catalysed by nucleoside-diphosphate kinase: ndk.

## Pyrimidine ribonucleotide biosynthesis, UMP => UDP/UTP,CDP/CTP (module M00052, complete in this genome)
(1) UMP <=> UDP. ATP + UMP <=> ADP + UDP (R00158, EC 2.7.4.22). Catalysed by uridylate kinase: pyrH (P9875_13910).
(2) UDP <=> UTP. ATP + UDP <=> ADP + UTP (R00156, EC 2.7.4.6). Catalysed by nucleoside-diphosphate kinase: ndk.
